Plastoquinone biosynthesis in Arabidopsis thaliana
Subsystem of Model Exported from COBRA Toolbox (emilpaulitz/PCM), a genome-scale metabolic model of Arabidopsis thaliana. It holds 5 reactions and 10 genes.

- alpha-Ketoglutarate, 2-Oxoglutarate + H+, proton + L-Tyrosine <=> Glutamate + 3-(4-Hydroxyphenyl)pyruvate in the chloroplast. L-tyrosine:2-oxoglutarate aminotransferase (EC 2.6.1.1, 2.6.1.9), encoded by ASP5 [AT4G31990] or ASP3 [AT5G11520] or HISN6B [AT1G71920] or HPA1 [AT5G10330] or AAT [AT2G22250]. Rhea 15093, 15094; KEGG R00734; MetaNetX MNXR105000.
- O2, oxygen + 3-(4-Hydroxyphenyl)pyruvate => CO2, carbon dioxide + Homogentisate in the chloroplast. 4-hydroxyphenylpyruvate:oxygen oxidoreductase (hydroxylating,decarboxylating); 1.13.11.27, encoded by PDS1 [AT1G06570]. Rhea 16189, 16190; KEGG R02521; MetaNetX MNXR94843.
- all-trans-Nonaprenyl diphosphate + Homogentisate <=> CO2, carbon dioxide + Diphosphate, Pyrophosphate + 3 H+, proton + 2-Methyl-6-solanyl-1,4-benzoquinol in the chloroplast. all-trans-nonaprenyl-diphosphate:homogentisate nonaprenyltransferase (decarboxylating); 2.5.1.117, encoded by HST [AT3G11945]. KEGG R08782; MetaNetX MNXR196180.
- 3 H+, proton + 5 [PR0101] Isopentenyl_diphosphate + Geranylgeranyl_diphosphate => 5 Diphosphate, Pyrophosphate + all-trans-Nonaprenyl diphosphate in the chloroplast. geranylgeranyl-diphosphate:isopentenyl-diphosphate transtransferase (adding 5 isopentenyl units; 2.5.1.85, encoded by SPS2 [AT1G17050] or SPS1 [AT1G78510]. Rhea 27594, 27595; KEGG R09251; MetaNetX MNXR112686.
- S-Adenosylmethionine + 2-Methyl-6-solanyl-1,4-benzoquinol => Adenosylhomocysteine + H+, proton + Plastoquinol-9 in the chloroplast. S-adenosyl-L-methionine:2-methyl-6-solanyl-1,4-benzoquinol C3-methyltransferase (EC 2.1.1.295), encoded by APG1 [AT3G63410]. KEGG R10709; MetaNetX MNXR196387.